Tyrosine metabolism in Rhizobium sp. (strain NGR234)
Subsystem of Path2Models BMID000000141777, a genome-scale metabolic model of Rhizobium sp. (strain NGR234). It holds 27 reactions and 87 genes.
The model assigns no subsystems; reactions are grouped by the KEGG pathway of their KEGG reaction, so a group may be only a fragment of its pathway. Arrows are two-way because the pipeline did not curate directions.

- 2 H(+) + succinate(2-) + NADPH <=> 4-oxobutanoate + H2O + NADP(+) in the intracellular. Succinate-semialdehyde:NADP+ oxidoreductase (EC 1.2.1.16, 1.2.1.79), encoded by NGR_a01630 or NGR_b06340 or NGR_b06900 or NGR_b13660 or NGR_c25860 or MetaCyc_GBYN_3347_MONOMER or MetaCyc_GBYN_4328_MONOMER or MetaCyc_GBYN_4384_MONOMER or MetaCyc_GBYN_5059_MONOMER or MetaCyc_GBYN_2579_MONOMER or MetaCyc_GBYN_6214_MONOMER. KEGG R00714.
- H(+) + H(+) + (3E)-5-oxopent-3-ene-1,2,5-tricarboxylate + NADPH <=> 5-Carboxymethyl-2-hydroxymuconic semialdehyde + H2O + NADP(+) in the intracellular. 5-carboxymethyl-2-hydroxymuconic-semialdehyde:NADP+ oxidoreductase (EC 1.1.1.312, 1.2.1.45), encoded by NGR_b20120. KEGG R04419.
- 2 H(+) + NADH(2-) + (3E)-5-oxopent-3-ene-1,2,5-tricarboxylate <=> 5-Carboxymethyl-2-hydroxymuconic semialdehyde + H2O + NAD(+) in the intracellular. 5-carboxymethyl-2-hydroxymuconic-semialdehyde:NAD+ oxidoreductase (EC 1.1.1.312, 1.2.1.45, 1.2.1.60), encoded by NGR_b20120. KEGG R04418.
- 2 H(+) + NADH(2-) + succinate(2-) <=> 4-oxobutanoate + H2O + NAD(+) in the intracellular. Succinate-semialdehyde:NAD+ oxidoreductase (EC 1.2.1.16, 1.2.1.24), encoded by NGR_a01630 or NGR_b06340 or NGR_b06900 or NGR_b13660 or NGR_c25860. KEGG R00713.
- 3,4-dihydroxyphenylethyleneglycol + NAD(+) <=> H(+) + NADH(2-) + 3,4-dihydroxymandelaldehyde in the intracellular. 3,4-dihydroxyphenylethyleneglycol:NAD+ oxidoreductase (EC 1.1.1.1), encoded by NGR_b11340 or NGR_b14640 or NGR_b16300 or NGR_b16470 or NGR_b23560 or NGR_c03790 or NGR_c07250 or NGR_c12280 or NGR_c18040 or NGR_c20470 or NGR_c25690 or NGR_c26770 or MetaCyc_GBYN_4021_MONOMER or MetaCyc_GBYN_4828_MONOMER or MetaCyc_GBYN_5173_MONOMER or MetaCyc_GBYN_5323_MONOMER or MetaCyc_GBYN_6029_MONOMER or MetaCyc_GBYN_2047_MONOMER or MetaCyc_GBYN_3043_MONOMER or MetaCyc_GBYN_724_MONOMER or MetaCyc_GBYN_1226_MONOMER or MetaCyc_GBYN_1800_MONOMER or MetaCyc_GBYN_2042_MONOMER or MetaCyc_GBYN_2471_MONOMER or MetaCyc_GBYN_2562_MONOMER or MetaCyc_GBYN_5157_MONOMER or MetaCyc_GBYN_5340_MONOMER or MetaCyc_GBYN_5410_MONOMER or MetaCyc_GBYN_6046_MONOMER. KEGG R04880.
- H(+) + H(+) + NADH(2-) + 3,4-dihydroxymandelate <=> 3,4-dihydroxymandelaldehyde + H2O + NAD(+) in the intracellular. 3,4-Dihydroxymandelaldehyde:NAD+ oxidoreductase (EC 1.2.1.3, 1.2.1.5), encoded by MetaCyc_GBYN_4330_MONOMER or MetaCyc_GBYN_6027_MONOMER or MetaCyc_GBYN_2308_MONOMER or MetaCyc_GBYN_2404_MONOMER or MetaCyc_GBYN_5395_MONOMER or MetaCyc_GBYN_5692_MONOMER. KEGG R04882.
- H2O + (3,4-dihydroxyphenyl)acetate + NAD(+) <=> H(+) + NADH(2-) + dioxygen + 4-hydroxyphenylacetate in the intracellular. 4-hydroxyphenylacetate,NADH:oxygen oxidoreductase (3-hydroxylating) (EC 1.14.14.9), encoded by NGR_b20090. KEGG R02698.
- H2O + (3,4-dihydroxyphenyl)acetate + NAD(+) <=> H(+) + NADH(2-) + 3-hydroxyphenylacetate + dioxygen in the intracellular. 3-Hydroxyphenylacetate,NADH:oxygen oxidoreductase (3-hydroxylating) (EC 1.14.14.9), encoded by NGR_b20090. KEGG R03299.
- 2 H(+) + NADH(2-) + vanillylmandelate <=> 3-methoxy-4-hydroxyphenylglycolaldehyde + H2O + NAD(+) in the intracellular. 3-Methoxy-4-hydroxyphenylglycolaldehyde:NAD+ oxidoreductase (EC 1.2.1.3, 1.2.1.5), encoded by MetaCyc_GBYN_4330_MONOMER or MetaCyc_GBYN_6027_MONOMER or MetaCyc_GBYN_2308_MONOMER or MetaCyc_GBYN_2404_MONOMER or MetaCyc_GBYN_5395_MONOMER or MetaCyc_GBYN_5692_MONOMER. KEGG R04891.
- 2 H(+) + NADH(2-) + (3,4-dihydroxyphenyl)acetate <=> 3,4-dihydroxyphenylacetaldehyde + H2O + NAD(+) in the intracellular. 3,4-Dihydroxyphenylacetaldehyde:NAD+ oxidoreductase (EC 1.2.1.29, 1.2.1.3, 1.2.1.5), encoded by MetaCyc_GBYN_4330_MONOMER or MetaCyc_GBYN_6027_MONOMER or MetaCyc_GBYN_2308_MONOMER or MetaCyc_GBYN_2404_MONOMER or MetaCyc_GBYN_5395_MONOMER or MetaCyc_GBYN_5692_MONOMER. KEGG R03300.
- H(+) + NADH(2-) + (4-hydroxyphenyl)acetaldehyde <=> 2-(4-hydroxyphenyl)ethanol + NAD(+) in the intracellular. 4-Hydroxyphenylethanol:NAD+ oxidoreductase (EC 1.1.1.1, 1.1.1.90), encoded by MetaCyc_GBYN_4021_MONOMER or MetaCyc_GBYN_4828_MONOMER or MetaCyc_GBYN_5173_MONOMER or MetaCyc_GBYN_5323_MONOMER or MetaCyc_GBYN_6029_MONOMER or MetaCyc_GBYN_2047_MONOMER or MetaCyc_GBYN_3043_MONOMER or MetaCyc_GBYN_724_MONOMER or MetaCyc_GBYN_1226_MONOMER or MetaCyc_GBYN_1800_MONOMER or MetaCyc_GBYN_2042_MONOMER or MetaCyc_GBYN_2471_MONOMER or MetaCyc_GBYN_2562_MONOMER or MetaCyc_GBYN_5157_MONOMER or MetaCyc_GBYN_5340_MONOMER or MetaCyc_GBYN_5410_MONOMER or MetaCyc_GBYN_6046_MONOMER. KEGG R04304.
- CO(2) + homogentisate <=> 3-(4-hydroxyphenyl)pyruvate + dioxygen in the intracellular. 4-Hydroxyphenylpyruvate:oxygen oxidoreductase (hydroxylating,decarboxylating) (EC 1.13.11.27), encoded by NGR_b00190 or NGR_b22740 or NGR_c30010 or MetaCyc_GBYN_3719_MONOMER or MetaCyc_GBYN_5965_MONOMER or MetaCyc_GBYN_2990_MONOMER. KEGG R02521.
- 2-oxoglutarate + L-tyrosine zwitterion <=> 3-(4-hydroxyphenyl)pyruvate + L-glutamate in the intracellular. L-tyrosine:2-oxoglutarate aminotransferase (EC 2.6.1.1, 2.6.1.5, 2.6.1.57, 2.6.1.9), encoded by NGR_b01730 or NGR_c22760 or NGR_c32960 or NGR_c34380 or NGR_a01000 or NGR_c08100 or NGR_c27080 or NGR_c32780 or NGR_c36470. KEGG R00734.
- H(+) + H2O + dioxygen + L-tyrosine zwitterion <=> H(+) + NH4(+) + 3-(4-hydroxyphenyl)pyruvate + hydrogen peroxide in the intracellular. L-Tyrosine:oxygen oxidoreductase (deaminating) (EC 1.4.3.2), encoded by NGR_a01000 or NGR_b01730 or NGR_c08100 or NGR_c22760 or NGR_c27080 or NGR_c32780 or NGR_c32960 or NGR_c34380 or NGR_c36470. KEGG R00729.
- pyruvate + L-tyrosine zwitterion <=> 3-(4-hydroxyphenyl)pyruvate + L-alanine zwitterion in the intracellular. L-tyrosine:pyruvate aminotransferase (EC 2.6.1.58), encoded by NGR_a01000 or NGR_b01730 or NGR_c08100 or NGR_c22760 or NGR_c27080 or NGR_c32780 or NGR_c32960 or NGR_c34380 or NGR_c36470. KEGG R09254.
- H(+) + 4-maleylacetoacetate <=> homogentisate + dioxygen in the intracellular. Homogentisate:oxygen 1,2-oxidoreductase (decyclizing) (EC 1.13.11.5), encoded by NGR_c29980 or MetaCyc_GBYN_2987_MONOMER. KEGG R02519.
- 4-oxobutanoate + pyruvate <=> 4-hydroxy-2-ketopimelate in the intracellular. 4-hydroxy-2-oxo-heptandioate succinate semialdehyde-lyase (pyruvate-forming) (EC 4.1.2.-, 4.1.2.n4), encoded by NGR_b05910 or NGR_b14230 or NGR_b20170 or NGR_c33640 or MetaCyc_GBYN_4285_MONOMER or MetaCyc_GBYN_5116_MONOMER or MetaCyc_GBYN_5709_MONOMER. KEGG R01645, R01647.
- 2-oxohept-3-enedioate + H2O <=> 4-hydroxy-2-ketopimelate in the intracellular. R04895 (EC 4.2.1.-), encoded by NGR_b05920 or NGR_b20160 or MetaCyc_GBYN_4286_MONOMER or MetaCyc_GBYN_4790_MONOMER or MetaCyc_GBYN_5707_MONOMER or MetaCyc_GBYN_5708_MONOMER. KEGG R04895, R06897.
- H2O + 2-Oxohept-3-enedioate <=> 4-hydroxy-2-ketopimelate in the intracellular. R04131 (EC 4.2.1.-), encoded by NGR_b05920 or NGR_b20160. KEGG R04131, R04132.
- H(+) + L-dopa zwitterion <=> CO(2) + dopamine in the intracellular. 3,4-Dihydroxy-L-phenylalanine carboxy-lyase (EC 4.1.1.25, 4.1.1.28), encoded by NGR_b20140. KEGG R02080.
- H(+) + L-tyrosine zwitterion <=> CO(2) + tyramine in the intracellular. L-tyrosine carboxy-lyase (tyramine-forming) (EC 4.1.1.25, 4.1.1.28), encoded by NGR_b20140. KEGG R00736.
- H(+) + CoA + p-Hydroxyphenylacetylglycine <=> glycine + 4-Hydroxyphenylacetyl-CoA in the intracellular. R04777 (EC 2.3.1.-), encoded by NGR_b21070. KEGG R04777.
- (3E)-5-oxopent-3-ene-1,2,5-tricarboxylate <=> 5-Carboxy-2-oxohept-3-enedioate in the intracellular. 5-Carboxymethyl-2-hydroxymuconate delta2,delta4-2-oxo,delta3-isomerase (EC 5.3.3.10), encoded by NGR_b06010 or NGR_b20110. KEGG R04379.
- H(+) + S-adenosyl-L-homocysteine + Hordenine <=> S-adenosyl-L-methionine + N-methyltyraminium in the intracellular. R03943 (EC 2.1.1.-), encoded by NGR_c27630. KEGG R03943.
- H2O + 3-fumarylpyruvate <=> H(+) + pyruvate + fumarate(2-) in the intracellular. 3-fumarylpyruvate fumarylhydrolase (EC 3.7.1.-, 3.7.1.20, 3.7.1.5), encoded by NGR_c17590 or MetaCyc_GBYN_1755_MONOMER. KEGG R01085.
- H2O + 4-fumarylacetoacetate(2-) <=> H(+) + acetoacetate + fumarate(2-) in the intracellular. 4-fumarylacetoacetate fumarylhydrolase (EC 3.7.1.2), encoded by NGR_c29960. KEGG R01364.
- 4-maleylacetoacetate <=> 4-fumarylacetoacetate(2-) in the intracellular. 4-Maleylacetoacetate cis-trans-isomerase (EC 5.2.1.2), encoded by MetaCyc_GBYN_2984_MONOMER. KEGG R03181.

Genes: NGR_b00190, NGR_b22740, NGR_c30010, MetaCyc_GBYN_3719_MONOMER, MetaCyc_GBYN_5965_MONOMER, MetaCyc_GBYN_2990_MONOMER, NGR_a01630, NGR_b06340, NGR_b06900, NGR_b13660, NGR_c25860, MetaCyc_GBYN_3347_MONOMER, MetaCyc_GBYN_4328_MONOMER, MetaCyc_GBYN_4384_MONOMER, MetaCyc_GBYN_5059_MONOMER, MetaCyc_GBYN_2579_MONOMER, MetaCyc_GBYN_6214_MONOMER, NGR_b11340, NGR_b14640, NGR_b16300, NGR_b16470, NGR_b23560, NGR_c03790, NGR_c07250, NGR_c12280, NGR_c18040, NGR_c20470, NGR_c25690, NGR_c26770, MetaCyc_GBYN_4021_MONOMER, MetaCyc_GBYN_4828_MONOMER, MetaCyc_GBYN_5173_MONOMER, MetaCyc_GBYN_5323_MONOMER, MetaCyc_GBYN_6029_MONOMER, MetaCyc_GBYN_2047_MONOMER, MetaCyc_GBYN_3043_MONOMER, MetaCyc_GBYN_724_MONOMER, MetaCyc_GBYN_1226_MONOMER, MetaCyc_GBYN_1800_MONOMER, MetaCyc_GBYN_2042_MONOMER, MetaCyc_GBYN_2471_MONOMER, MetaCyc_GBYN_2562_MONOMER, MetaCyc_GBYN_5157_MONOMER, MetaCyc_GBYN_5340_MONOMER, MetaCyc_GBYN_5410_MONOMER, MetaCyc_GBYN_6046_MONOMER, NGR_b20140, NGR_c29980, MetaCyc_GBYN_2987_MONOMER, NGR_b20090, NGR_b01730, NGR_c22760, NGR_c32960, NGR_c34380, NGR_a01000, NGR_c08100, NGR_c27080, NGR_c32780, NGR_c36470, NGR_b21070, NGR_b06010, NGR_b20110, NGR_b05920, NGR_b20160, MetaCyc_GBYN_4286_MONOMER, MetaCyc_GBYN_4790_MONOMER, MetaCyc_GBYN_5707_MONOMER, MetaCyc_GBYN_5708_MONOMER, NGR_b05910, NGR_b14230, NGR_b20170, NGR_c33640, MetaCyc_GBYN_4285_MONOMER, MetaCyc_GBYN_5116_MONOMER, MetaCyc_GBYN_5709_MONOMER, NGR_b20120, NGR_c27630, NGR_c29960, NGR_c17590, MetaCyc_GBYN_1755_MONOMER, MetaCyc_GBYN_4330_MONOMER, MetaCyc_GBYN_6027_MONOMER, MetaCyc_GBYN_2308_MONOMER, MetaCyc_GBYN_2404_MONOMER, MetaCyc_GBYN_5395_MONOMER, MetaCyc_GBYN_5692_MONOMER, MetaCyc_GBYN_2984_MONOMER